2-Oxocarboxylic acid metabolism - Staphylococcus aureus subsp. aureus MSSA476 (MSSA)
KEGG pathway sas01210
Organism: Staphylococcus aureus subsp. aureus MSSA476 (MSSA) (Prokaryotes > Bacteria > Bacilli > Staphylococcus)
Genes are placed on KEGG's reference pathway by orthology. The organism may not use every step.
Class: Pathway map

2-Oxocarboxylic acids, also called 2-oxo acids and alpha-keto acids, are the most elementary set of metabolites that includes pyruvate (2-oxopropanoate), 2-oxobutanoate, oxaloacetate (2-oxosuccinate) and 2-oxoglutarate. This diagram illustrates the architecture of chain extension and modification reaction modules for 2-oxocarboxylic acids. The chain extension module RM001 is a tricarboxylic pathway where acetyl-CoA derived carbon is used to extend the chain length by one. The chain modification modules RM002 (including RM032) and RM033, together with a reductive amination step (RC00006 or RC00036), generate basic and branched-chain amino acids, respectively. The modification module RM030 is used in the biosynthesis of glucosinolates, a class of plant secondary metabolites, for conversion to oxime followed by addition of thio-glucose moiety. Furthermore, the chain extension from 2-oxoadipate to 2-oxosuberate is followed by coenzyme B biosynthesis in methonogenic archaea.

## Citrate cycle, first carbon oxidation, oxaloacetate => 2-oxoglutarate (module M00010, complete in this genome)
1) Oxaloacetate + Acetyl-CoA => Citrate. Citrate + CoA <=> Acetyl-CoA + H2O + Oxaloacetate (R00351, EC 2.3.3.1, 2.3.3.5). Catalysed by citrate synthase: SAS1623.
2) Citrate => Isocitrate. Citrate <=> cis-Aconitate + H2O (R01325, EC 4.2.1.3). Catalysed by aconitate hydratase: SAS1289. Then: Isocitrate <=> cis-Aconitate + H2O (R01900, EC 4.2.1.3). Catalysed by aconitate hydratase: SAS1289. Alternatively: Citrate <=> Isocitrate (R01324, EC 4.2.1.3). Catalysed by aconitate hydratase: SAS1289.
3) Isocitrate => 2-Oxoglutarate. Isocitrate + NADP+ <=> Oxalosuccinate + NADPH + H+ (R01899, EC 1.1.1.42). Catalysed by isocitrate dehydrogenase: SAS1622. Then: Oxalosuccinate <=> 2-Oxoglutarate + CO2 (R00268, EC 1.1.1.42). Catalysed by isocitrate dehydrogenase: SAS1622. Alternatively: Isocitrate + NADP+ <=> 2-Oxoglutarate + CO2 + NADPH + H+ (R00267, EC 1.1.1.42). Catalysed by isocitrate dehydrogenase: SAS1622.

## Leucine biosynthesis, 2-oxoisovalerate => 2-oxoisocaproate (module M00432, complete in this genome)
1) 3-Methyl-2-oxobutanoic acid + Acetyl-CoA => alpha-Isopropylmalate. alpha-Isopropylmalate + CoA <=> Acetyl-CoA + 3-Methyl-2-oxobutanoic acid + H2O (R01213, EC 2.3.3.13). Catalysed by 2-isopropylmalate synthase: SAS0847, SAS1962.
2) alpha-Isopropylmalate => (2R,3S)-3-Isopropylmalate. alpha-Isopropylmalate <=> 2-Isopropylmaleate + H2O (R03968, EC 4.2.1.33). Catalysed by 3-isopropylmalate/(R)-2-methylmalate dehydratase large subunit: SAS1964; 3-isopropylmalate/(R)-2-methylmalate dehydratase small subunit: SAS1965. Then: (2R,3S)-3-Isopropylmalate <=> 2-Isopropylmaleate + H2O (R04001, EC 4.2.1.33). Catalysed by 3-isopropylmalate/(R)-2-methylmalate dehydratase large subunit: SAS1964; 3-isopropylmalate/(R)-2-methylmalate dehydratase small subunit: SAS1965.
3) (2R,3S)-3-Isopropylmalate => 4-Methyl-2-oxopentanoate. (2R,3S)-3-Isopropylmalate + NAD+ <=> (2S)-2-Isopropyl-3-oxosuccinate + NADH + H+ (R04426, EC 1.1.1.85). Catalysed by 3-isopropylmalate dehydrogenase: SAS1963. Then: 4-Methyl-2-oxopentanoate + CO2 <=> (2S)-2-Isopropyl-3-oxosuccinate (R01652). Non-enzymatic.

## Valine/isoleucine biosynthesis, pyruvate => valine / 2-oxobutanoate => isoleucine (module M00019, partly present)
1) Pyruvate => (S)-2-Acetolactate. (S)-2-Acetolactate + CO2 <=> 2 Pyruvate (R00226, EC 2.2.1.6). Catalysed by acetolactate synthase I/II/III large subunit: SAS1959, SAS2106.
2) (S)-2-Acetolactate <=> 3-Hydroxy-3-methyl-2-oxobutanoic acid (R05071, EC 1.1.1.86). Catalysed by ketol-acid reductoisomerase: SAS1961.
3) 3-Hydroxy-3-methyl-2-oxobutanoic acid => (R)-2,3-Dihydroxy-3-methylbutanoate. (R)-2,3-Dihydroxy-3-methylbutanoate + NADP+ <=> 3-Hydroxy-3-methyl-2-oxobutanoic acid + NADPH + H+ (R04440, EC 1.1.1.86). Catalysed by ketol-acid reductoisomerase: SAS1961.
  Alternative to steps 2-3: (S)-2-Acetolactate => (R)-2,3-Dihydroxy-3-methylbutanoate. (R)-2,3-Dihydroxy-3-methylbutanoate + NADP+ <=> (S)-2-Acetolactate + NADPH + H+ (R04439, EC 1.1.1.86). Catalysed by ketol-acid reductoisomerase: SAS1961.
4) (R)-2,3-Dihydroxy-3-methylbutanoate => 3-Methyl-2-oxobutanoic acid. (R)-2,3-Dihydroxy-3-methylbutanoate <=> 3-Methyl-2-oxobutanoic acid + H2O (R04441, EC 4.2.1.9). Catalysed by dihydroxy-acid dehydratase: SAS1958.
5) 3-Methyl-2-oxobutanoic acid <=> L-Valine. L-Valine + 2-Oxoglutarate <=> 3-Methyl-2-oxobutanoic acid + L-Glutamate (R01214, EC 2.6.1.42). Catalysed by branched-chain amino acid aminotransferase: SAS0512.
6) New starting compound: 2-Oxobutanoate => (S)-2-Aceto-2-hydroxybutanoate. Pyruvate + 2-Oxobutanoate <=> (S)-2-Aceto-2-hydroxybutanoate + CO2 (R08648, EC 2.2.1.6). Catalysed by acetolactate synthase I/II/III large subunit: SAS1959, SAS2106.
7) (S)-2-Aceto-2-hydroxybutanoate <=> (R)-3-Hydroxy-3-methyl-2-oxopentanoate (R05069, EC 1.1.1.86). Catalysed by ketol-acid reductoisomerase: SAS1961.
8) (R)-3-Hydroxy-3-methyl-2-oxopentanoate => (R)-2,3-Dihydroxy-3-methylpentanoate. (R)-2,3-Dihydroxy-3-methylpentanoate + NADP+ <=> (R)-3-Hydroxy-3-methyl-2-oxopentanoate + NADPH + H+ (R05068, EC 1.1.1.86). Catalysed by ketol-acid reductoisomerase: SAS1961.
9) (R)-2,3-Dihydroxy-3-methylpentanoate => (S)-3-Methyl-2-oxopentanoic acid. (R)-2,3-Dihydroxy-3-methylpentanoate <=> (S)-3-Methyl-2-oxopentanoic acid + H2O (R05070, EC 4.2.1.9). Catalysed by dihydroxy-acid dehydratase: SAS1958.
10) (S)-3-Methyl-2-oxopentanoic acid <=> L-Isoleucine. L-Isoleucine + 2-Oxoglutarate <=> (S)-3-Methyl-2-oxopentanoic acid + L-Glutamate (R02199, EC 2.6.1.42). Catalysed by branched-chain amino acid aminotransferase: SAS0512.

## Ornithine biosynthesis, glutamate => ornithine (module M00028, partly present)
1) L-Glutamate => N-Acetyl-L-glutamate. Acetyl-CoA + L-Glutamate <=> CoA + N-Acetyl-L-glutamate (R00259, EC 2.3.1.1). Catalysed by glutamate N-acetyltransferase / amino-acid N-acetyltransferase: SAS0158.
2) N-Acetyl-L-glutamate => N-Acetyl-L-glutamate 5-phosphate. ATP + N-Acetyl-L-glutamate <=> ADP + N-Acetyl-L-glutamate 5-phosphate (R02649, EC 2.7.2.8). Catalysed by acetylglutamate kinase: SAS0157.
3) N-Acetyl-L-glutamate 5-phosphate => N-Acetyl-L-glutamate 5-semialdehyde. N-Acetyl-L-glutamate 5-semialdehyde + Orthophosphate + NADP+ <=> N-Acetyl-L-glutamate 5-phosphate + NADPH + H+ (R03443, EC 1.2.1.38). Catalysed by N-acetyl-gamma-glutamyl-phosphate reductase: SAS0159.
4) N-Acetyl-L-glutamate 5-semialdehyde => N-Acetylornithine. Reaction R02283. No gene is listed for this step.
5) N-Acetylornithine => L-Ornithine. N-Acetylornithine + L-Glutamate <=> L-Ornithine + N-Acetyl-L-glutamate (R02282, EC 2.3.1.35). Catalysed by glutamate N-acetyltransferase / amino-acid N-acetyltransferase: SAS0158.

## Isoleucine biosynthesis, pyruvate => 2-oxobutanoate (module M00535, partly present)
1) Pyruvate => (R)-2-Methylmalate. Reaction R07399. No gene is listed for this step.
2) (R)-2-Methylmalate => 2-Methylmaleate. (R)-2-Methylmalate <=> 2-Methylmaleate + H2O (R03896, EC 4.2.1.35). Catalysed by 3-isopropylmalate/(R)-2-methylmalate dehydratase large subunit: SAS1964; 3-isopropylmalate/(R)-2-methylmalate dehydratase small subunit: SAS1965.
3) 2-Methylmaleate => D-erythro-3-Methylmalate. 2-Methylmaleate + H2O <=> D-erythro-3-Methylmalate (R03898, EC 4.2.1.35). Catalysed by 3-isopropylmalate/(R)-2-methylmalate dehydratase large subunit: SAS1964; 3-isopropylmalate/(R)-2-methylmalate dehydratase small subunit: SAS1965.
4) D-erythro-3-Methylmalate => 2-Oxobutanoate. 2-Oxobutanoate + CO2 + NADH + H+ <=> D-erythro-3-Methylmalate + NAD+ (R00994, EC 1.1.1.85). Catalysed by 3-isopropylmalate dehydrogenase: SAS1963.

## Further reactions
  L-Aspartate => 4-Phospho-L-aspartate. ATP + L-Aspartate <=> ADP + 4-Phospho-L-aspartate (R00480, EC 2.7.2.4). Catalysed by aspartate kinase: SAS1267, SAS1334.
  4-Phospho-L-aspartate => L-Aspartate 4-semialdehyde. L-Aspartate 4-semialdehyde + Orthophosphate + NADP+ <=> 4-Phospho-L-aspartate + NADPH + H+ (R02291, EC 1.2.1.11). Catalysed by aspartate-semialdehyde dehydrogenase: SAS1335.
  2-Oxoglutarate => Succinyl-CoA. 2 Reduced ferredoxin + Succinyl-CoA + CO2 + 2 H+ <=> 2 Oxidized ferredoxin + 2-Oxoglutarate + CoA (R01197, EC 1.2.7.11, 1.2.7.3). Catalysed by 2-oxoglutarate/2-oxoacid ferredoxin oxidoreductase subunit alpha: SAS1223; 2-oxoglutarate/2-oxoacid ferredoxin oxidoreductase subunit beta: SAS1224.
  2-Oxoglutarate => Succinyl-CoA. 2-Oxoglutarate + CoA + NAD+ <=> Succinyl-CoA + CO2 + NADH + H+ (R08549, EC 1.2.1.105). Catalysed by 2-oxoglutarate dehydrogenase E1 component: SAS1356; dihydrolipoyl dehydrogenase: SAS1031, SAS1457; 2-oxoglutarate dehydrogenase E2 component (dihydrolipoamide succinyltransferase): SAS1355.
  2-Oxoadipate => Glutaryl-CoA. 2-Oxoadipate + CoA + NAD+ <=> Glutaryl-CoA + CO2 + NADH + H+ (R01933, EC 1.2.1.-). Catalysed by dihydrolipoyl dehydrogenase: SAS1031, SAS1457; 2-oxoglutarate dehydrogenase E2 component (dihydrolipoamide succinyltransferase): SAS1355.
  Pyruvate => Acetyl-CoA. Pyruvate + CoA + NAD+ <=> Acetyl-CoA + CO2 + NADH + H+ (R00209, EC 1.2.1.104). Catalysed by pyruvate dehydrogenase E1 component subunit alpha: SAS1028; pyruvate dehydrogenase E1 component subunit beta: SAS1029; dihydrolipoyl dehydrogenase: SAS1031, SAS1457; pyruvate dehydrogenase E2 component (dihydrolipoyllysine-residue acetyltransferase): SAS1030.
  Pyruvate => Acetyl-CoA. 2 Reduced ferredoxin + Acetyl-CoA + CO2 + 2 H+ <=> 2 Oxidized ferredoxin + Pyruvate + CoA (R01196, EC 1.2.7.11). Catalysed by 2-oxoglutarate/2-oxoacid ferredoxin oxidoreductase subunit alpha: SAS1223; 2-oxoglutarate/2-oxoacid ferredoxin oxidoreductase subunit beta: SAS1224.
  (S)-2-Acetolactate => (R)-Acetoin. (S)-2-Acetolactate <=> (R)-Acetoin + CO2 (R02948, EC 4.1.1.5). Catalysed by acetolactate decarboxylase: SAS2105, SAS2486.
  3-Methyl-2-oxobutanoic acid => 2-Methylpropanoyl-CoA. 3-Methyl-2-oxobutanoic acid + CoA + NAD+ <=> 2-Methylpropanoyl-CoA + CO2 + NADH + H+ (R01210, EC 1.2.1.25). Catalysed by 2-oxoisovalerate dehydrogenase E1 component subunit alpha: SAS1456; 2-oxoisovalerate dehydrogenase E1 component subunit beta: SAS1455; dihydrolipoyl dehydrogenase: SAS1031, SAS1457; 2-oxoisovalerate dehydrogenase E2 component (dihydrolipoyl transacylase): SAS1454.
  2-Oxobutanoate <=> (S)-2-Aminobutanoate. (S)-2-Aminobutanoate + 2-Oxoglutarate <=> 2-Oxobutanoate + L-Glutamate (R10991, EC 2.6.1.42). Catalysed by branched-chain amino acid aminotransferase: SAS0512.
  (S)-3-Methyl-2-oxopentanoic acid => (S)-2-Methylbutanoyl-CoA. (S)-3-Methyl-2-oxopentanoic acid + CoA + NAD+ <=> (S)-2-Methylbutanoyl-CoA + CO2 + NADH + H+ (R03171, EC 1.2.1.25). Catalysed by 2-oxoisovalerate dehydrogenase E1 component subunit alpha: SAS1456; 2-oxoisovalerate dehydrogenase E1 component subunit beta: SAS1455; dihydrolipoyl dehydrogenase: SAS1031, SAS1457; 2-oxoisovalerate dehydrogenase E2 component (dihydrolipoyl transacylase): SAS1454.
  alpha-Isopropylmalate => (2R,3S)-3-Isopropylmalate. (2R,3S)-3-Isopropylmalate <=> alpha-Isopropylmalate (R10170, EC 4.2.1.33). Catalysed by 3-isopropylmalate/(R)-2-methylmalate dehydratase large subunit: SAS1964; 3-isopropylmalate/(R)-2-methylmalate dehydratase small subunit: SAS1965.
  (2R,3S)-3-Isopropylmalate => 4-Methyl-2-oxopentanoate. (2R,3S)-3-Isopropylmalate + NAD+ <=> 4-Methyl-2-oxopentanoate + CO2 + NADH + H+ (R10052, EC 1.1.1.85). Catalysed by 3-isopropylmalate dehydrogenase: SAS1963.
  4-Methyl-2-oxopentanoate <=> L-Leucine. L-Leucine + 2-Oxoglutarate <=> 4-Methyl-2-oxopentanoate + L-Glutamate (R01090, EC 2.6.1.42). Catalysed by branched-chain amino acid aminotransferase: SAS0512.
  4-Methyl-2-oxopentanoate => 3-Methylbutanoyl-CoA. 4-Methyl-2-oxopentanoate + CoA + NAD+ <=> 3-Methylbutanoyl-CoA + CO2 + NADH + H+ (R01651, EC 1.2.1.25). Catalysed by 2-oxoisovalerate dehydrogenase E1 component subunit alpha: SAS1456; 2-oxoisovalerate dehydrogenase E1 component subunit beta: SAS1455; dihydrolipoyl dehydrogenase: SAS1031, SAS1457; 2-oxoisovalerate dehydrogenase E2 component (dihydrolipoyl transacylase): SAS1454.
  2-(2'-Methylthio)ethylmalic acid <=> 3-(2'-Methylthio)ethylmalic acid (R08620, EC 4.2.1.170). Catalysed by 3-isopropylmalate/(R)-2-methylmalate dehydratase large subunit: SAS1964.
  Links 2-Oxo-5-methylthiopentanoic acid and Homomethionine. 2-Oxo-5-methylthiopentanoic acid + L-Amino acid <=> Homomethionine + 2-Oxo acid (R08622, EC 2.6.1.-). Catalysed by branched-chain amino acid aminotransferase: SAS0512.
  2-(3'-Methylthio)propylmalic acid <=> 3-(3'-Methylthio)propylmalic acid (R08624, EC 4.2.1.170). Catalysed by 3-isopropylmalate/(R)-2-methylmalate dehydratase large subunit: SAS1964.
  Links 2-Oxo-6-methylthiohexanoic acid and Dihomomethionine. 2-Oxo-6-methylthiohexanoic acid + L-Amino acid <=> Dihomomethionine + 2-Oxo acid (R08626, EC 2.6.1.-). Catalysed by branched-chain amino acid aminotransferase: SAS0512.
  2-(4'-Methylthio)butylmalic acid <=> 3-(4'-Methylthio)butylmalic acid (R08628, EC 4.2.1.170). Catalysed by 3-isopropylmalate/(R)-2-methylmalate dehydratase large subunit: SAS1964.
  2-(5'-Methylthio)pentylmalic acid <=> 3-(5'-Methylthio)pentylmalic acid (R08634, EC 4.2.1.170). Catalysed by 3-isopropylmalate/(R)-2-methylmalate dehydratase large subunit: SAS1964.
  2-(6'-Methylthio)hexylmalic acid <=> 3-(6'-Methylthio)hexylmalic acid (R08641, EC 4.2.1.170). Catalysed by 3-isopropylmalate/(R)-2-methylmalate dehydratase large subunit: SAS1964.
  2-(7'-Methylthio)heptylmalic acid <=> 3-(7'-Methylthio)heptylmalic acid (R08645, EC 4.2.1.170). Catalysed by 3-isopropylmalate/(R)-2-methylmalate dehydratase large subunit: SAS1964.

## Modules complete in this genome
  Citrate cycle, first carbon oxidation, oxaloacetate => 2-oxoglutarate (M00010)
  Citrate cycle, second carbon oxidation, 2-oxoglutarate => oxaloacetate (M00011)
  Leucine biosynthesis, 2-oxoisovalerate => 2-oxoisocaproate (M00432)
  Pyruvate oxidation, pyruvate => acetyl-CoA (M00307)
